A KEGG organism pathway
Organism: Micromonospora sp. SH-82 (Prokaryotes > Bacteria > Actinomycetota > Micromonospora)
Derived from the reference map by orthology, which does not show that the pathway is active here.
Only part of this genome's gene assignments is listed here.

[Reaction sequence 1]
Step 1: L-Serine + L-Homocysteine => L-Cystathionine. L-Serine + L-Homocysteine <=> L-Cystathionine + H2O (R01290, EC 4.2.1.22). Catalysed by cystathionine beta-synthase: WHN02_09100.
Step 2: L-Cystathionine => L-Cysteine. L-Cystathionine + H2O <=> L-Cysteine + Ammonia + 2-Oxobutanoate (R01001, EC 4.4.1.1). Catalysed by cystathionine gamma-lyase: WHN02_10605.

[Reaction sequence 2 (genes listed for only part of it)]
Step 1: L-Methionine => S-Adenosyl-L-methionine. Orthophosphate + Diphosphate + S-Adenosyl-L-methionine <=> ATP + L-Methionine + H2O (R00177, EC 2.5.1.6). Catalysed by S-adenosylmethionine synthetase: metK (WHN02_13925).
Step 2: S-Adenosyl-L-methionine => S-Adenosyl-L-homocysteine. Reaction R04858.
Step 3: S-Adenosyl-L-homocysteine => L-Homocysteine. S-Adenosyl-L-homocysteine + H2O <=> Adenosine + L-Homocysteine (R00192, EC 3.13.2.1). Catalysed by adenosylhomocysteinase: ahcY (WHN02_09390).
Step 4: L-Serine + L-Homocysteine => L-Cystathionine. Reaction R01290 (WHN02_09100), as in step 1 of reaction sequence 1.

[Further reactions]
- 5-Methyltetrahydrofolate <=> Tetrahydrofolate. 5-Methyltetrahydrofolate + L-Homocysteine <=> Tetrahydrofolate + L-Methionine (R00946, EC 2.1.1.13). Catalysed by 5-methyltetrahydrofolate--homocysteine methyltransferase: metH (WHN02_19420).
- Tetrahydrofolate <=> 5,10-Methylenetetrahydrofolate. [Protein]-S8-aminomethyldihydrolipoyllysine + Tetrahydrofolate <=> Dihydrolipoylprotein + 5,10-Methylenetetrahydrofolate + Ammonia (R04125, EC 2.1.2.10). Catalysed by glycine cleavage system T protein (aminomethyltransferase): gcvT (WHN02_24860).
- 5,10-Methylenetetrahydrofolate <=> Tetrahydrofolate. 5,10-Methylenetetrahydrofolate + dUMP + NADPH + H+ <=> Tetrahydrofolate + dTMP + NADP+ (R06613, EC 2.1.1.148). Catalysed by thymidylate synthase (FAD): thyX (WHN02_11265).
- 5,10-Methylenetetrahydrofolate => 5-Methyltetrahydrofolate. 5-Methyltetrahydrofolate + NAD+ <=> 5,10-Methylenetetrahydrofolate + NADH + H+ (R07168, EC 1.5.1.54). Catalysed by methylenetetrahydrofolate reductase (NADH): metF (WHN02_24510).
- 5,10-Methenyltetrahydrofolate => Folinic acid. Folinic acid <=> 5,10-Methenyltetrahydrofolate + H2O (R02300, EC 2.1.2.10). Catalysed by glycine cleavage system T protein (aminomethyltransferase): gcvT.
- 5,10-Methenyltetrahydrofolate => Tetrahydrofolate. 5'-Phosphoribosylglycinamide + 5,10-Methenyltetrahydrofolate + H2O <=> 5'-Phosphoribosyl-N-formylglycinamide + Tetrahydrofolate (R04326, EC 2.1.2.2). Catalysed by phosphoribosylglycinamide formyltransferase 1: purN (WHN02_01045).
- 10-Formyltetrahydrofolate <=> Tetrahydrofolate. 10-Formyltetrahydrofolate + 5'-Phosphoribosylglycinamide <=> Tetrahydrofolate + 5'-Phosphoribosyl-N-formylglycinamide (R04325, EC 2.1.2.2). Catalysed by phosphoribosylglycinamide formyltransferase 1: purN.
- 10-Formyltetrahydrofolate <=> Tetrahydrofolate. 10-Formyltetrahydrofolate + 1-(5'-Phosphoribosyl)-5-amino-4-imidazolecarboxamide <=> Tetrahydrofolate + 1-(5'-Phosphoribosyl)-5-formamido-4-imidazolecarboxamide (R04560, EC 2.1.2.3). Catalysed by phosphoribosylaminoimidazolecarboxamide formyltransferase / IMP cyclohydrolase: purH (WHN02_01040).

[Other genes on the map]
- gcvP (WHN02_18560): glycine cleavage system P protein (glycine dehydrogenase) [K00281; EC 1.4.4.2]
- lpdA (WHN02_24875): dihydrolipoyl dehydrogenase [K00382; EC 1.8.1.4]
- gcvH (WHN02_18525): glycine cleavage system H protein [K02437]

This pathway is One carbon pool by folate - Micromonospora sp. SH-82.
KEGG pathway micn00670
Class: Metabolism > Metabolism of cofactors and vitamins

[Modules complete in this genome]
- Cysteine biosynthesis, homocysteine + serine => cysteine (M00338)
- Glycine cleavage system (M00621)
